One subsystem of acIB-AMD-6 (celawson87/reverseEcology), a genome-scale metabolic model of an organism or community that the file does not name: 7 reactions and 5 genes.
The model file names no subsystems; reactions are grouped by the subsystem or pathway that their identifiers have in BiGG, VMH, KEGG or MetaCyc, so a group may be only a fragment of its pathway.

1. 2 3 Dihydroxy 3 methylpentanoate hydro lyase, EC 4.2.1.9
   2,3-Dihydroxy-3-methylvalerate -> H2O + 3MOP  (cytosol)
   Genes: acIB-AMD-6_CDS_1048

2. 3-Isopropylmalate:NAD+ oxidoreductase, EC 1.1.1.85
   NAD + 3-Isopropylmalate <-> NADH + H+ + 2-isopropyl-3-oxosuccinate  (cytosol)
   Genes: acIB-AMD-6_CDS_1053

3. 2 3 Dihydroxy 3 methylpentanoate NADP oxidoreductase, EC 1.1.1.86
   NADP + 2,3-Dihydroxy-3-methylvalerate <-> NADPH + H+ + (R)-3-Hydroxy-3-methyl-2-oxopentanoate  (cytosol)
   Genes: acIB-AMD-6_CDS_1051

4. (S)-2-Aceto-2-hydroxybutanoate:NADP+ oxidoreductase (isomerizing), EC 1.1.1.86, 5.4.99.3
   2-Aceto-2-hydroxybutanoate <-> (R)-3-Hydroxy-3-methyl-2-oxopentanoate  (cytosol)
   Genes: acIB-AMD-6_CDS_1051

5. 2-Isopropylmalate hydro-lyase, EC 4.2.1.33
   2-Isopropylmalate <-> H2O + 2-Isopropylmaleate  (cytosol)
   Genes: acIB-AMD-6_CDS_727 or acIB-AMD-6_CDS_728

6. 3-Isopropylmalate hydro-lyase, EC 4.2.1.33
   3-Isopropylmalate <-> H2O + 2-Isopropylmaleate  (cytosol)
   Genes: acIB-AMD-6_CDS_728 and acIB-AMD-6_CDS_727

7. 2 3 Dihydroxy 3 methylbutanoate NADP oxidoreductase, EC 1.1.1.86
   NADP + 2,3-Dihydroxy-isovalerate <-> NADPH + H+ + 2-Oxo-3-hydroxyisovalerate  (cytosol)
   Genes: acIB-AMD-6_CDS_1051

Genes: acIB-AMD-6_CDS_1048, acIB-AMD-6_CDS_1053, acIB-AMD-6_CDS_1051, acIB-AMD-6_CDS_727, acIB-AMD-6_CDS_728

Subsystem: Valine, leucine and isoleucine biosynthesis